One subsystem of The Consensus Genome-Scale Metabolic Model of Yeast (hongzhonglu/digital_cell_course), a genome-scale metabolic model of Saccharomyces cerevisiae S288C: 9 reactions and 10 genes.

1. 2-dehydropantoate 2-reductase, EC 1.1.1.169
   2-dehydropantoate + H+ + NADPH → (R)-pantoate + NADP(+)  (cytoplasm)
   Genes: PAN5 [YHR063C]

2. pantothenate synthase, EC 6.3.2.1
   (R)-pantoate + ATP + beta-alanine → (R)-pantothenate + AMP + diphosphate + H+  (cytoplasm)
   Genes: PAN6 [YIL145C]

3. pantothenate kinase, EC 2.7.1.33
   (R)-pantothenate + ATP → (R)-4'-phosphopantothenic acid + ADP + H+  (cytoplasm)
   Genes: CAB1 [YDR531W]

4. phosphopantothenate-cysteine ligase, EC 6.3.2.5
   (R)-4'-phosphopantothenic acid + CTP + L-cysteine → CMP + diphosphate + H+ + N-[(R)-4-phosphonopantothenoyl]-L-cysteine  (cytoplasm)
   Genes: CAB2 [YIL083C]

5. phosphopantothenoylcysteine decarboxylase, EC 4.1.1.36
   H+ + N-[(R)-4-phosphonopantothenoyl]-L-cysteine → CO2 + pantetheine 4'-phosphate  (cytoplasm)
   Genes: CAB3 [YKL088W] and SIS2 [YKR072C] and VHS3 [YOR054C]

6. pantetheine-phosphate adenylyltransferase, EC 2.7.7.3
   ATP + H+ + pantetheine 4'-phosphate → 3'-dephospho-CoA + diphosphate  (cytoplasm)
   Genes: CAB4 [YGR277C]
   Evidence: PMID 19266201

7. dephospho-CoA kinase
   3'-dephospho-CoA + ATP → ADP + CoA + H+  (cytoplasm)
   Genes: CAB5 [YDR196C]

8. 3-methyl-2-oxobutanoate hydroxymethyltransferase, EC 2.1.2.11
   3-methyl-2-oxobutanoate + 5,10-methylenetetrahydrofolate + H2O → 2-dehydropantoate + THF  (mitochondrion)
   Genes: ECM31 [YBR176W]

9. panthetheine-phosphate adenylyltransferase
   ATP + H+ + pantetheine 4'-phosphate → 3'-dephospho-CoA + diphosphate  (mitochondrion)

Genes: PAN5, ECM31, CAB4, CAB1, PAN6, CAB2, CAB3, SIS2, VHS3, CAB5

Subsystem: Pantothenate and coa biosynthesis